90245.4 (emmamglass/PATHGENN): Exchange and demand reactions
Organism: Oligella urethralis
49 reactions.

Boundary reactions, extracellular, both ways: Phosphate; L-Proline; L-Leucine; Oxaloacetate; BIOT; Thiamin; D-Fructose; L-Valine; Citrate; Fe2+; Mn2+; Folate; Ca2+; L-Tryptophan; Mg; L-Methionine; L-Histidine; Citrulline; Adenosine; Co2+; Tetrathionate; Pyridoxol; Cl-; L-Phenylalanine; Sulfate; K+; PAN; Na+; Deoxycytidine; L-Asparagine; Riboflavin; methymenaquinol 7; H+; H2O; Sulfite; L-Alanine; L-Arginine; L-Aspartate; L-Cysteine; L-Glutamine; L-Glutamate; Glycine; L-Isoleucine; L-Lysine; L-Serine; L-Threonine; L-Tyrosine; D-Glucose.
Boundary reactions, cytosol, leaves the system: Biomass.